Pyrimidine synthesis in Staphylococcus aureus subsp aureus 21331
Subsystem of AGORA2 Staphylococcus aureus subsp aureus 21331, a genome-scale metabolic model of Staphylococcus aureus subsp aureus 21331, version 2.01. It holds 23 reactions and 14 genes.

1. Carbamoyl-Phosphate Synthase (Glutamine-Hydrolysing), EC 6.3.5.5
   2 ATP + L-glutamine + H2O + Bicarbonate → 2 ADP + Carbamoyl phosphate + L-glutamate + 2 H+ + phosphate  (cytosol)
   Genes: 904766.3.303_1.peg or 904766.3.304_4.peg
   Rhea 18636; KEGG R00575; MetaNetX MNXR96485

2. aspartate carbamoyltransferase, EC 2.1.3.2
   L-aspartate + Carbamoyl phosphate → N-Carbamoyl-L-aspartate + H+ + phosphate  (cytosol)
   Genes: 904766.3.306_5.peg
   Rhea 20016; KEGG R01397; MetaNetX MNXR96080

3. Dihydroorotase, EC 3.5.2.3
   (S)-dihydroorotate + H2O ⇌ N-Carbamoyl-L-aspartate + H+  (cytosol)
   Genes: 904766.3.305_6.peg
   Rhea 24299; KEGG R01993; MetaNetX MNXR97428

4. CTP Synthase (Glutamine), EC 6.3.4.2
   ATP + L-glutamine + H2O + UTP → ADP + CTP + L-glutamate + 2 H+ + phosphate  (cytosol)
   Genes: 904766.3.1892_19.peg
   Rhea 26429; KEGG R00573; MetaNetX MNXR96945

5. dihydoorotic acid dehydrogenase (quinone8), EC 1.3.5.2
   (S)-dihydroorotate + Ubiquinone-8 → Orotate + Ubiquinol-8  (cytosol)
   Genes: 904766.3.2412_7.peg
   MetaNetX MNXR68704

6. Orotidine-5-phosphate pyrophosphate phosphoribosyltransferase, EC 2.4.2.10
   Orotate + 5-Phospho-alpha-D-ribose 1-diphosphate → Orotidine 5-phosphate + Diphosphate  (cytosol)
   Genes: 904766.3.301_13.peg
   MetaNetX MNXR69599

7. Orotidine-5-Phosphate Decarboxylase, EC 4.1.1.23
   H+ + Orotidine 5-phosphate → CO2 + UMP  (cytosol)
   Genes: 904766.3.302_14.peg
   Rhea 11599; KEGG R00965; MetaNetX MNXR102190

8. dihydroorotic acid (menaquinone-8), EC 1.3.5.2
   (S)-dihydroorotate + Menaquinone 8 → Menaquinol 8 + Orotate  (cytosol)
   Genes: 904766.3.2412_7.peg
   MetaNetX MNXR26702

9. Uridine Kinase (ATP:Uridine), EC 2.7.1.213, 2.7.1.48
   ATP + Uridine → ADP + H+ + UMP  (cytosol)
   Genes: SA21331_RS06915
   KEGG R00964; MetaNetX MNXR105162

10. cytidine kinase (dCTP:Cytidine), EC 2.7.1.48
   Cytidine + dCTP → CMP + dCDP + H+  (cytosol)
   Genes: SA21331_RS06915
   MetaNetX MNXR73903

11. cytidine kinase (dUTP:Cytidine), EC 2.7.1.48
   Cytidine + dUTP → CMP + dUDP + H+  (cytosol)
   Genes: SA21331_RS06915
   MetaNetX MNXR73904

12. cytidine kinase (dATP:Cytidine), EC 2.7.1.48
   Cytidine + dATP → CMP + dADP + H+  (cytosol)
   Genes: SA21331_RS06915
   MetaNetX MNXR59265

13. cytidine kinase (dGTP:Cytidine), EC 2.7.1.48
   Cytidine + dGTP → CMP + dGDP + H+  (cytosol)
   Genes: SA21331_RS06915
   MetaNetX MNXR73843

14. cytidine kinase (dTTP:Cytidine), EC 2.7.1.48
   Cytidine + dTTP → CMP + dTDP + H+  (cytosol)
   Genes: SA21331_RS06915
   MetaNetX MNXR73844

15. uridine kinase (GTP:Uridine), EC 2.7.1.48
   GTP + Uridine → GDP + H+ + UMP  (cytosol)
   Genes: SA21331_RS06915
   KEGG R00968; MetaNetX MNXR105163

16. uridine kinase (ITP:Uridine), EC 2.7.1.48
   ITP(3-) + Uridine → H+ + IDP(3-) + UMP  (cytosol)
   Genes: SA21331_RS06915
   KEGG R00970; MetaNetX MNXR105164

17. uridine kinase (UTP:Uridine), EC 2.7.1.48
   Uridine + UTP → H+ + UDP + UMP  (cytosol)
   Genes: SA21331_RS06915
   MetaNetX MNXR73712

18. uridine kinase (dCTP:Uridine), EC 2.7.1.48
   dCTP + Uridine → dCDP + H+ + UMP  (cytosol)
   Genes: SA21331_RS06915
   MetaNetX MNXR73895

19. uridine kinase (dUTP:Uridine), EC 2.7.1.48
   dUTP + Uridine → dUDP + H+ + UMP  (cytosol)
   Genes: SA21331_RS06915
   MetaNetX MNXR73896

20. uridine kinase (dATP:Uridine), EC 2.7.1.48
   dATP + Uridine → dADP + H+ + UMP  (cytosol)
   Genes: SA21331_RS06915
   MetaNetX MNXR59266

21. uridine kinase (dGTP:Uridine), EC 2.7.1.48
   dGTP + Uridine → dGDP + H+ + UMP  (cytosol)
   Genes: SA21331_RS06915
   MetaNetX MNXR73814

22. uridine kinase (dTTP:Uridine), EC 2.7.1.48
   dTTP + Uridine → dTDP + H+ + UMP  (cytosol)
   Genes: SA21331_RS06915
   MetaNetX MNXR73845

23. yUMP synthetase, EC 4.2.1.70
   alpha-D-Ribose 5-phosphate + uracil ⇌ H2O + Pseudouridine 5-phosphate  (cytosol)
   Genes: (SA21331_RS05105 and SA21331_RS10800) or (unknown gene and SA21331_RS06350 and SA21331_RS07570 and unknown gene and SA21331_RS05470 and unknown gene)
   MetaNetX MNXR70083